One subsystem of Burkholderia cepacia R1808 (ModelSEED/ProjectNotebooks), a genome-scale metabolic model of Burkholderia cepacia: 16 reactions and 23 genes.
The model file names no subsystems; reactions are grouped by the subsystem or pathway that their identifiers have in BiGG, VMH, KEGG or MetaCyc, so a group may be only a fragment of its pathway.

- L-histidinol-phosphate + 2-Oxoglutarate ⇌ L-Glutamate + imidazole acetol-phosphate in the cytosol. 5-Amino-2-oxopentanoate:2-oxoglutarate aminotransferase (EC 2.6.1.9), encoded by peg_4004 or peg_3055 or peg_3546.
- H2O + N-Formyl-L-glutamate ⇌ L-Glutamate + Formate in the cytosol. N-Formyl-L-glutamate amidohydrolase (EC 3.5.1.68), encoded by peg_2106.
- 4-Imidazolone-5-propanoate ⇌ H2O + Urocanate in the cytosol. 4,5-Dihydro-4-oxo-5-imidazolepropanoate hydro-lyase (EC 4.2.1.49), encoded by peg_2110.
- H2O + 4-Imidazolone-5-propanoate → N-Formimino-L-glutamate in the cytosol. 4-imidazolone-5-propanoate amidohydrolase (EC 3.5.2.7), encoded by peg_2108.
- H2O + N-Formimino-L-glutamate ⇌ NH3 + N-Formyl-L-glutamate in the cytosol. N-Formimino-L-glutamate iminohydrolase (EC 3.5.3.13), encoded by peg_2107.
- PRPP + ATP → Phosphoribosyl-ATP + PPi in the cytosol. 1-(5-Phospho-D-ribosyl)-ATP:pyrophosphate phosphoribosyl-transferase (EC 2.4.2.17), encoded by peg_1404 and peg_3548.
- H2O + Phosphoribosyl-ATP → PPi + Phosphoribosyl-AMP in the cytosol. Phosphoribosyl-ATP pyrophosphohydrolase (EC 3.6.1.31), encoded by peg_3540 and peg_3539.
- H2O + Phosphoribosyl-AMP ⇌ phosphoribosylformiminoaicar-phosphate in the cytosol. 1-(5-phospho-D-ribosyl)-AMP 1,6-hydrolase (EC 3.5.4.19), encoded by peg_3540 and peg_3539.
- phosphoribosylformiminoaicar-phosphate ⇌ phosphoribulosylformimino-AICAR-phosphate in the cytosol. N-(5'-Phospho-D-ribosylformimino)-5-amino-1- (EC 5.3.1.16), encoded by peg_3542.
- phosphoribulosylformimino-AICAR-phosphate + L-Glutamine → L-Glutamate + H+ + D-erythro-imidazol-glycerol-phosphate + AICAR in the cytosol. Imidazole-glycerol-3-phosphate synthase (EC 2.4.2.-, 4.1.3.-, 4.3.2.10), encoded by peg_3543 and peg_3541.
- D-erythro-imidazol-glycerol-phosphate → H2O + imidazole acetol-phosphate in the cytosol. D-erythro-1-(Imidazol-4-yl)glycerol 3-phosphate hydro-lyase (EC 4.2.1.19), encoded by peg_3545.
- H2O + L-histidinol-phosphate → H+ + Phosphate + L-Histidinol in the cytosol. L-Histidinol-phosphate phosphohydrolase (EC 3.1.3.15), encoded by peg_2350.
- L-Histidinol + NAD ⇌ H+ + NADH + L-Histidinal in the cytosol. L-Histidinol:NAD+ oxidoreductase (EC 1.1.1.23), encoded by peg_3547.
- H2O + NAD + L-Histidinal ⇌ L-Histidine + 2 H+ + NADH in the cytosol. L-Histidinal:NAD+ oxidoreductase (EC 1.1.1.23), encoded by peg_3547.
- L-Histidine → NH3 + Urocanate in the cytosol. L-Histidine ammonia-lyase (EC 4.3.1.3), encoded by peg_2112.
- H2O + NAD + Imidazole acetaldehyde ⇌ 2 H+ + 4-Imidazoleacetate + NADH in the cytosol. Imidazole acetaldehyde:NAD+ oxidoreductase (EC 1.2.1.3), encoded by peg_2828 or peg_3985 or peg_1079 or peg_4738 or peg_5050.

Genes: peg_3542, peg_4004, peg_3055, peg_3546, peg_3547, peg_2112, peg_3543, peg_3541, peg_2110, peg_2108, peg_2107, peg_1404, peg_3548, peg_2106, peg_2350, peg_2828, peg_3985, peg_1079, peg_4738, peg_5050, peg_3540, peg_3539, peg_3545

Subsystem: Histidine metabolism